A KEGG organism pathway
Organism: Xanthomonas hydrangeae (Prokaryotes > Bacteria > other Gammaproteobacteria > Xanthomonas)
Derived from the reference map by orthology, which does not show that the pathway is active here.

Reaction sequence 1
Step 1: beta-D-Glucose 6-phosphate => D-Glucono-1,5-lactone 6-phosphate. beta-D-Glucose 6-phosphate + NADP+ <=> D-Glucono-1,5-lactone 6-phosphate + NADPH + H+ (R02736, EC 1.1.1.363, 1.1.1.49). Catalysed by glucose-6-phosphate 1-dehydrogenase: zwf_1 (LMG31886_20270), zwf_2 (LMG31886_42040). Alternatively: beta-D-Glucose 6-phosphate + NAD+ <=> D-Glucono-1,5-lactone 6-phosphate + NADH + H+ (R10907, EC 1.1.1.363). Catalysed by glucose-6-phosphate 1-dehydrogenase: zwf_1, zwf_2.
Step 2: D-Glucono-1,5-lactone 6-phosphate => 6-Phospho-D-gluconate. D-Glucono-1,5-lactone 6-phosphate + H2O <=> 6-Phospho-D-gluconate (R02035, EC 3.1.1.31). Catalysed by 6-phosphogluconolactonase: pgl (LMG31886_20250).
Step 3: 6-Phospho-D-gluconate => D-Ribulose 5-phosphate. 6-Phospho-D-gluconate + NADP+ <=> D-Ribulose 5-phosphate + CO2 + NADPH + H+ (R01528, EC 1.1.1.44). Catalysed by 6-phosphogluconate dehydrogenase: LMG31886_07970. Alternatively: 6-Phospho-D-gluconate + NAD+ <=> D-Ribulose 5-phosphate + CO2 + NADH + H+ (R10221, EC 1.1.1.343). Catalysed by 6-phosphogluconate dehydrogenase: LMG31886_07970.
Step 4: D-Ribulose 5-phosphate <=> D-Xylulose 5-phosphate (R01529, EC 5.1.3.1). Catalysed by ribulose-phosphate 3-epimerase: rpe (LMG31886_05200).
Step 5: From the product of step 3: D-Ribulose 5-phosphate <=> D-Ribose 5-phosphate. D-Ribose 5-phosphate <=> D-Ribulose 5-phosphate (R01056, EC 5.3.1.6). Catalysed by ribose 5-phosphate isomerase A: rpiA (LMG31886_09670); ribose 5-phosphate isomerase B: LMG31886_01860.
Step 6: D-Ribose 5-phosphate + D-Xylulose 5-phosphate <=> Sedoheptulose 7-phosphate + D-Glyceraldehyde 3-phosphate. Sedoheptulose 7-phosphate + D-Glyceraldehyde 3-phosphate <=> D-Ribose 5-phosphate + D-Xylulose 5-phosphate (R01641, EC 2.2.1.1). Catalysed by transketolase: tktA (LMG31886_10090).
Step 7: Sedoheptulose 7-phosphate + D-Glyceraldehyde 3-phosphate <=> D-Erythrose 4-phosphate + D-Fructose 6-phosphate (R08575, EC 2.2.1.2). Catalysed by transaldolase: tal (LMG31886_34380).
Step 8: D-Erythrose 4-phosphate + D-Xylulose 5-phosphate <=> D-Fructose 6-phosphate + D-Glyceraldehyde 3-phosphate. D-Fructose 6-phosphate + D-Glyceraldehyde 3-phosphate <=> D-Erythrose 4-phosphate + D-Xylulose 5-phosphate (R01067, EC 2.2.1.1). Catalysed by transketolase: tktA.
Step 9: D-Fructose 6-phosphate <=> alpha-D-Glucose 6-phosphate. alpha-D-Glucose 6-phosphate <=> D-Fructose 6-phosphate (R13199, EC 5.3.1.9). Catalysed by glucose-6-phosphate isomerase: pgi (LMG31886_25190).
Step 10: alpha-D-Glucose 6-phosphate <=> beta-D-Glucose 6-phosphate (R02739, EC 5.3.1.9). Catalysed by glucose-6-phosphate isomerase: pgi.

Reaction sequence 2
Step 1: alpha-D-Glucose => alpha-D-Glucose 6-phosphate. ATP + alpha-D-Glucose <=> ADP + alpha-D-Glucose 6-phosphate (R01786, EC 2.7.1.2). Catalysed by glucokinase: glk_1 (LMG31886_12290), glk_2 (LMG31886_12780), glk_3 (LMG31886_20260).
Step 2: alpha-D-Glucose 6-phosphate <=> D-Fructose 6-phosphate. Reaction R13199 (pgi), as in step 9 of reaction sequence 1.
Step 3: D-Fructose 6-phosphate => D-Fructose 1,6-bisphosphate. ATP + D-Fructose 6-phosphate <=> ADP + D-Fructose 1,6-bisphosphate (R00756, EC 2.7.1.11). Catalysed by ATP-dependent phosphofructokinase / diphosphate-dependent phosphofructokinase: pfp (LMG31886_09370).
Step 4: D-Fructose 1,6-bisphosphate <=> Glycerone phosphate + D-Glyceraldehyde 3-phosphate (R01068, EC 4.1.2.13). Catalysed by fructose-bisphosphate aldolase, class I: fda (LMG31886_10410).
Step 5: Glycerone phosphate <=> D-Glyceraldehyde 3-phosphate. D-Glyceraldehyde 3-phosphate <=> Glycerone phosphate (R01015, EC 5.3.1.1). Catalysed by triosephosphate isomerase (TIM): tpiA (LMG31886_16390).
Step 6: D-Glyceraldehyde 3-phosphate <=> 3-Phospho-D-glyceroyl phosphate. D-Glyceraldehyde 3-phosphate + Orthophosphate + NAD+ <=> 3-Phospho-D-glyceroyl phosphate + NADH + H+ (R01061, EC 1.2.1.12). Catalysed by glyceraldehyde 3-phosphate dehydrogenase (phosphorylating): gapA (LMG31886_10340).
Step 7: 3-Phospho-D-glyceroyl phosphate <=> 3-Phospho-D-glycerate. ATP + 3-Phospho-D-glycerate <=> ADP + 3-Phospho-D-glyceroyl phosphate (R01512, EC 2.7.2.3). Catalysed by phosphoglycerate kinase: pgk (LMG31886_10380).
Step 8: 3-Phospho-D-glycerate <=> 2-Phospho-D-glycerate. 2-Phospho-D-glycerate <=> 3-Phospho-D-glycerate (R01518, EC 5.4.2.11). Catalysed by 2,3-bisphosphoglycerate-dependent phosphoglycerate mutase: gpmA_1 (LMG31886_14720).
Step 9: 2-Phospho-D-glycerate <=> Phosphoenolpyruvate. 2-Phospho-D-glycerate <=> Phosphoenolpyruvate + H2O (R00658, EC 4.2.1.11). Catalysed by enolase 1/2/3: eno (LMG31886_25900).
Step 10: Phosphoenolpyruvate => Pyruvate. ATP + Pyruvate <=> ADP + Phosphoenolpyruvate (R00200, EC 2.7.1.40). Catalysed by pyruvate kinase: pykA (LMG31886_10400).

Reaction sequence 3
Step 1: Acetyl-CoA + Oxaloacetate <=> Citrate. Citrate + CoA <=> Acetyl-CoA + H2O + Oxaloacetate (R00351, EC 2.3.3.1, 2.3.3.5). Catalysed by citrate synthase: gltA (LMG31886_09920); 2-methylcitrate synthase: prpC_1 (LMG31886_32100).
Step 2: Citrate => Isocitrate. Citrate <=> cis-Aconitate + H2O (R01325, EC 4.2.1.3). Catalysed by aconitate hydratase: acn (LMG31886_24270); aconitate hydratase 2 / 2-methylisocitrate dehydratase: acnB (LMG31886_24240). Then: Isocitrate <=> cis-Aconitate + H2O (R01900, EC 4.2.1.3). Catalysed by aconitate hydratase: acn; aconitate hydratase 2 / 2-methylisocitrate dehydratase: acnB. Alternatively: Citrate <=> Isocitrate (R01324, EC 4.2.1.3). Catalysed by aconitate hydratase: acn; aconitate hydratase 2 / 2-methylisocitrate dehydratase: acnB.
Step 3: Isocitrate => 2-Oxoglutarate. Isocitrate + NADP+ <=> Oxalosuccinate + NADPH + H+ (R01899, EC 1.1.1.42). Catalysed by isocitrate dehydrogenase: icd (LMG31886_39770). Then: Oxalosuccinate <=> 2-Oxoglutarate + CO2 (R00268, EC 1.1.1.42). Catalysed by isocitrate dehydrogenase: icd. Alternatively: Isocitrate + NADP+ <=> 2-Oxoglutarate + CO2 + NADPH + H+ (R00267, EC 1.1.1.42). Catalysed by isocitrate dehydrogenase: icd. Alternatively: Isocitrate + NAD+ <=> 2-Oxoglutarate + CO2 + NADH + H+ (R00709, EC 1.1.1.41). Catalysed by isocitrate dehydrogenase (NAD+): hicd (LMG31886_33000).
Step 4: 2-Oxoglutarate + Enzyme N6-(lipoyl)lysine => [Dihydrolipoyllysine-residue succinyltransferase] S-succinyldihydrolipoyllysine. 2-Oxoglutarate + Thiamin diphosphate <=> 3-Carboxy-1-hydroxypropyl-ThPP + CO2 (R00621, EC 1.2.4.2). Catalysed by 2-oxoglutarate dehydrogenase E1 component: sucA (LMG31886_27930). Then: 3-Carboxy-1-hydroxypropyl-ThPP + Enzyme N6-(lipoyl)lysine <=> [Dihydrolipoyllysine-residue succinyltransferase] S-succinyldihydrolipoyllysine + Thiamin diphosphate (R03316, EC 1.2.4.2). Catalysed by 2-oxoglutarate dehydrogenase E1 component: sucA. Alternatively: 2-Oxoglutarate + Enzyme N6-(lipoyl)lysine <=> [Dihydrolipoyllysine-residue succinyltransferase] S-succinyldihydrolipoyllysine + CO2 (R01700, EC 1.2.4.2). Catalysed by 2-oxoglutarate dehydrogenase E1 component: sucA.
Step 5: [Dihydrolipoyllysine-residue succinyltransferase] S-succinyldihydrolipoyllysine => Succinyl-CoA + Enzyme N6-(dihydrolipoyl)lysine. Succinyl-CoA + Enzyme N6-(dihydrolipoyl)lysine <=> CoA + [Dihydrolipoyllysine-residue succinyltransferase] S-succinyldihydrolipoyllysine (R02570, EC 2.3.1.61). Catalysed by 2-oxoglutarate dehydrogenase E2 component (dihydrolipoamide succinyltransferase): sucB (LMG31886_27940).
Step 6: Enzyme N6-(dihydrolipoyl)lysine => Enzyme N6-(lipoyl)lysine. Enzyme N6-(dihydrolipoyl)lysine + NAD+ <=> Enzyme N6-(lipoyl)lysine + NADH + H+ (R07618, EC 1.8.1.4). Catalysed by dihydrolipoyl dehydrogenase: lpd (LMG31886_27950), sthA (LMG31886_37460).
Step 7: Succinyl-CoA <=> Succinate. ATP + Succinate + CoA <=> ADP + Orthophosphate + Succinyl-CoA (R00405, EC 6.2.1.5). Catalysed by succinyl-CoA synthetase alpha subunit: sucD (LMG31886_11320); succinyl-CoA synthetase beta subunit: sucC (LMG31886_11310). Alternatively: Succinyl-CoA + Acetate <=> Acetyl-CoA + Succinate (R10343, EC 2.8.3.18). Catalysed by succinyl-CoA:acetate CoA-transferase: LMG31886_06310.
Step 8: Succinate <=> Fumarate. Quinone + Succinate <=> Hydroquinone + Fumarate (R02164, EC 1.3.5.1). Catalysed by succinate dehydrogenase flavoprotein subunit: sdhA (LMG31886_20330); succinate dehydrogenase iron-sulfur subunit: sdhB (LMG31886_20350); succinate dehydrogenase cytochrome b subunit: sdhC (LMG31886_20310); succinate dehydrogenase membrane anchor subunit: LMG31886_20320.
Step 9: Fumarate <=> (S)-Malate. (S)-Malate <=> Fumarate + H2O (R01082, EC 4.2.1.2). Catalysed by fumarate hydratase, class I: fumA (LMG31886_28500); fumarate hydratase, class II: fumC (LMG31886_27870).
Step 10: (S)-Malate <=> Oxaloacetate. (S)-Malate + NAD+ <=> Oxaloacetate + NADH + H+ (R00342, EC 1.1.1.37). Catalysed by malate dehydrogenase: mdh (LMG31886_33410).

Reaction sequence 4
Step 1: Oxaloacetate + Propanoyl-CoA <=> 2-Methylcitrate. 2-Methylcitrate + CoA <=> Propanoyl-CoA + Oxaloacetate + H2O (R00931, EC 2.3.3.5). Catalysed by 2-methylcitrate synthase: prpC_1.
Step 2: 2-Methylcitrate => 2-Methyl-trans-aconitate. 2-Methylcitrate <=> 2-Methyl-trans-aconitate + H2O (R11263, EC 4.2.1.117). Catalysed by 2-methylcitrate dehydratase (2-methyl-trans-aconitate forming): acnD (LMG31886_32090).
Step 3: 2-Methyl-trans-aconitate <=> (Z)-But-2-ene-1,2,3-tricarboxylate (R11264, EC 5.3.3.-). Catalysed by 2-methylaconitate isomerase: prpF (LMG31886_32080).
Step 4: (Z)-But-2-ene-1,2,3-tricarboxylate <=> (2S,3R)-3-Hydroxybutane-1,2,3-tricarboxylate. (2S,3R)-3-Hydroxybutane-1,2,3-tricarboxylate <=> (Z)-But-2-ene-1,2,3-tricarboxylate + H2O (R04425, EC 4.2.1.99). Catalysed by aconitate hydratase 2 / 2-methylisocitrate dehydratase: acnB; aconitate hydratase A / 2-methylisocitrate dehydratase: acn.
Step 5: (2S,3R)-3-Hydroxybutane-1,2,3-tricarboxylate <=> Succinate. (2S,3R)-3-Hydroxybutane-1,2,3-tricarboxylate <=> Pyruvate + Succinate (R00409, EC 4.1.3.30). Catalysed by isocitrate/methylisocitrate lyase: aceA (LMG31886_02780); methylisocitrate lyase: prpB (LMG31886_32110).
Step 6: Succinate <=> Fumarate. Reaction R02164 (sdhA, sdhB, sdhC, LMG31886_20320), as in step 8 of reaction sequence 3.
Step 7: Fumarate <=> (S)-Malate. Reaction R01082 (fumA, fumC), as in step 9 of reaction sequence 3.
Step 8: (S)-Malate <=> Oxaloacetate. Reaction R00342 (mdh), as in step 10 of reaction sequence 3.

Reaction sequence 5
Step 1: Acetyl-CoA + Oxaloacetate <=> Citrate. Reaction R00351 (gltA, prpC_1), as in step 1 of reaction sequence 3.
Step 2: Citrate => cis-Aconitate. Reaction R01325 (acn, acnB), as in step 2 of reaction sequence 3.
Step 3: cis-Aconitate => Isocitrate. Reaction R01900 (acn, acnB), as in step 2 of reaction sequence 3.
Step 4: Isocitrate => Glyoxylate. Isocitrate <=> Succinate + Glyoxylate (R00479, EC 4.1.3.1). Catalysed by isocitrate/methylisocitrate lyase: aceA.
Step 5: Acetyl-CoA + Glyoxylate <=> (S)-Malate. (S)-Malate + CoA <=> Acetyl-CoA + H2O + Glyoxylate (R00472, EC 2.3.3.9). Catalysed by malate synthase: aceB (LMG31886_02770).
Step 6: (S)-Malate <=> Oxaloacetate. Reaction R00342 (mdh), as in step 10 of reaction sequence 3.

Reaction sequence 6
Step 1: beta-D-Glucose 6-phosphate => D-Glucono-1,5-lactone 6-phosphate. Reaction R02736 (zwf_1, zwf_2), as in step 1 of reaction sequence 1.
Step 2: D-Glucono-1,5-lactone 6-phosphate => 6-Phospho-D-gluconate. Reaction R02035 (pgl), as in step 2 of reaction sequence 1.
Step 3: 6-Phospho-D-gluconate => 2-Dehydro-3-deoxy-6-phospho-D-gluconate. 6-Phospho-D-gluconate <=> 2-Dehydro-3-deoxy-6-phospho-D-gluconate + H2O (R02036, EC 4.2.1.12). Catalysed by phosphogluconate dehydratase: edd (LMG31886_20240).
Step 4: 2-Dehydro-3-deoxy-6-phospho-D-gluconate <=> D-Glyceraldehyde 3-phosphate + Pyruvate (R05605, EC 4.1.2.14). Catalysed by 2-dehydro-3-deoxyphosphogluconate aldolase / (4S)-4-hydroxy-2-oxoglutarate aldolase: eda (LMG31886_20230).

Reaction sequence 7
Step 1: Glycine + Lipoylprotein <=> [Protein]-S8-aminomethyldihydrolipoyllysine + CO2 (R03425, EC 1.4.4.2). Catalysed by glycine cleavage system P protein (glycine dehydrogenase): gcvP (LMG31886_31230).
Step 2: [Protein]-S8-aminomethyldihydrolipoyllysine + Tetrahydrofolate <=> Dihydrolipoylprotein + 5,10-Methylenetetrahydrofolate + Ammonia (R04125, EC 2.1.2.10). Catalysed by glycine cleavage system T protein (aminomethyltransferase): gcvT (LMG31886_12850).
Step 3: Dihydrolipoylprotein => Lipoylprotein. Dihydrolipoylprotein + NAD+ <=> Lipoylprotein + NADH + H+ (R03815, EC 1.8.1.4). Catalysed by dihydrolipoyl dehydrogenase: lpd, sthA.
Step 4: From the substrate of step 2: Glycine + Tetrahydrofolate => Ammonia + 5,10-Methylenetetrahydrofolate. Glycine + Tetrahydrofolate + NAD+ <=> 5,10-Methylenetetrahydrofolate + Ammonia + CO2 + NADH + H+ (R01221, EC 1.4.1.27). Catalysed by glycine cleavage system P protein (glycine dehydrogenase): gcvP; dihydrolipoyl dehydrogenase: lpd, sthA; glycine cleavage system T protein (aminomethyltransferase): gcvT; glycine cleavage system H protein: gcvH (LMG31886_12860).

Reaction sequence 8 (genes listed for only part of it)
Step 1: CO2 + D-Ribulose 1,5-bisphosphate => 3-Phospho-D-glycerate. Reaction R00024. No gene is listed for this step.
Step 2: 3-Phospho-D-glycerate <=> 3-Phospho-D-glyceroyl phosphate. Reaction R01512 (pgk), as in step 7 of reaction sequence 2.
Step 3: 3-Phospho-D-glyceroyl phosphate <=> D-Glyceraldehyde 3-phosphate. Reaction R01061 (gapA), as in step 6 of reaction sequence 2.
Step 4: D-Glyceraldehyde 3-phosphate <=> Glycerone phosphate. Reaction R01015 (tpiA), as in step 5 of reaction sequence 2.
Step 5: D-Glyceraldehyde 3-phosphate + Glycerone phosphate <=> D-Fructose 1,6-bisphosphate. Reaction R01068 (fda), as in step 4 of reaction sequence 2.
Step 6: D-Fructose 1,6-bisphosphate => D-Fructose 6-phosphate. D-Fructose 1,6-bisphosphate + H2O <=> D-Fructose 6-phosphate + Orthophosphate (R00762, EC 3.1.3.11). Catalysed by fructose-1,6-bisphosphatase I: fbp (LMG31886_01000).
Step 7: D-Fructose 6-phosphate + D-Glyceraldehyde 3-phosphate <=> D-Erythrose 4-phosphate + D-Xylulose 5-phosphate. Reaction R01067 (tktA), as in step 8 of reaction sequence 1.
Step 8: D-Erythrose 4-phosphate + Glycerone phosphate => Sedoheptulose 1,7-bisphosphate. Sedoheptulose 1,7-bisphosphate <=> Glycerone phosphate + D-Erythrose 4-phosphate (R01829, EC 4.1.2.13). Catalysed by fructose-bisphosphate aldolase, class I: fda.
Step 9: From the product of step 7: D-Erythrose 4-phosphate + D-Fructose 6-phosphate <=> Sedoheptulose 7-phosphate + D-Glyceraldehyde 3-phosphate. Reaction R08575 (tal), as in step 7 of reaction sequence 1.
Step 10: From the product of step 8: Sedoheptulose 1,7-bisphosphate => Sedoheptulose 7-phosphate. Reaction R01845. No gene is listed for this step.
Step 11: Sedoheptulose 7-phosphate + D-Glyceraldehyde 3-phosphate <=> D-Ribose 5-phosphate + D-Xylulose 5-phosphate. Reaction R01641 (tktA), as in step 6 of reaction sequence 1.
Step 12: D-Ribose 5-phosphate <=> D-Ribulose 5-phosphate. Reaction R01056 (rpiA, LMG31886_01860), as in step 5 of reaction sequence 1.
Step 13: From the product of step 11: D-Xylulose 5-phosphate <=> D-Ribulose 5-phosphate. Reaction R01529 (rpe), as in step 4 of reaction sequence 1.
Step 14: D-Ribulose 5-phosphate => D-Ribulose 1,5-bisphosphate. Reaction R01523. No gene is listed for this step.

Reaction sequence 9 (genes listed for only part of it)
Step 1: 3-Phospho-D-glycerate => 3-Phosphonooxypyruvate. 3-Phospho-D-glycerate + NAD+ <=> 3-Phosphonooxypyruvate + NADH + H+ (R01513, EC 1.1.1.95). Catalysed by D-3-phosphoglycerate dehydrogenase / 2-oxoglutarate reductase: ghrB_1 (LMG31886_00210), serA (LMG31886_24600).
Step 2: 3-Phosphonooxypyruvate => O-Phospho-L-serine. O-Phospho-L-serine + 2-Oxoglutarate <=> 3-Phosphonooxypyruvate + L-Glutamate (R04173, EC 2.6.1.52). Catalysed by phosphoserine aminotransferase: serC (LMG31886_26880).
Step 3: O-Phospho-L-serine => L-Serine. Reaction R00582. No gene is listed for this step.

Reaction sequence 10 (genes listed for only part of it)
Step 1: Phosphoenolpyruvate => Oxaloacetate. Orthophosphate + Oxaloacetate <=> H2O + Phosphoenolpyruvate + CO2 (R00345, EC 4.1.1.31). Catalysed by phosphoenolpyruvate carboxylase: ppc (LMG31886_35240).
Step 2: Oxaloacetate <=> (S)-Malate. Reaction R00343. No gene is listed for this step.
Step 3: (S)-Malate <=> Pyruvate + CO2. (S)-Malate + NADP+ <=> Pyruvate + CO2 + NADPH + H+ (R00216, EC 1.1.1.40). Catalysed by malate dehydrogenase (oxaloacetate-decarboxylating)(NADP+): maeB (LMG31886_09000).
Step 4: Pyruvate => Phosphoenolpyruvate. Reaction R00206. No gene is listed for this step.

Further reactions
- Acetyl-CoA => Malonyl-CoA. ATP + Acetyl-CoA + HCO3- <=> ADP + Orthophosphate + Malonyl-CoA (R00742, EC 6.4.1.2). Catalysed by acetyl-CoA carboxylase, biotin carboxylase subunit: accC (LMG31886_06010); acetyl-CoA carboxylase carboxyl transferase subunit alpha: accA (LMG31886_29070); acetyl-CoA carboxylase carboxyl transferase subunit beta: accD (LMG31886_16310); acetyl-CoA carboxylase biotin carboxyl carrier protein: accB (LMG31886_06030).
- 3-Hydroxypropionyl-CoA => Propenoyl-CoA. 3-Hydroxypropionyl-CoA <=> Propenoyl-CoA + H2O (R03045, EC 4.2.1.17). Catalysed by 3-hydroxyacyl-CoA dehydrogenase / enoyl-CoA hydratase / 3-hydroxybutyryl-CoA epimerase: fadJ (LMG31886_30080).
- Crotonoyl-CoA <=> (S)-3-Hydroxybutanoyl-CoA. (S)-3-Hydroxybutanoyl-CoA <=> Crotonoyl-CoA + H2O (R03026, EC 4.2.1.150, 4.2.1.17). Catalysed by short-chain-enoyl-CoA hydratase: crt_1 (LMG31886_27440); 3-hydroxyacyl-CoA dehydrogenase / enoyl-CoA hydratase / 3-hydroxybutyryl-CoA epimerase: fadJ.
- (S)-3-Hydroxybutanoyl-CoA <=> Acetoacetyl-CoA. (S)-3-Hydroxybutanoyl-CoA + NAD+ <=> Acetoacetyl-CoA + NADH + H+ (R01975, EC 1.1.1.35). Catalysed by 3-hydroxyacyl-CoA dehydrogenase / enoyl-CoA hydratase / 3-hydroxybutyryl-CoA epimerase: fadJ; 3-hydroxyacyl-CoA dehydrogenase: fadN (LMG31886_23030).
- Acetoacetyl-CoA <=> Acetyl-CoA. 2 Acetyl-CoA <=> CoA + Acetoacetyl-CoA (R00238, EC 2.3.1.9). Catalysed by acetyl-CoA C-acetyltransferase: fadI (LMG31886_02310), thlA (LMG31886_29760).
- Pyruvate => Phosphoenolpyruvate. ATP + Pyruvate + H2O <=> AMP + Phosphoenolpyruvate + Orthophosphate (R00199, EC 2.7.9.2). Catalysed by pyruvate, water dikinase: ppsA (LMG31886_19970).
- Acetoacetyl-CoA <=> (R)-3-Hydroxybutanoyl-CoA. (R)-3-Hydroxybutanoyl-CoA + NADP+ <=> Acetoacetyl-CoA + NADPH + H+ (R01977, EC 1.1.1.36). Catalysed by acetoacetyl-CoA reductase: phaB_1 (LMG31886_08870), phaB_2 (LMG31886_18700).
- Hydrogen peroxide => Oxygen. 2 Hydrogen peroxide <=> Oxygen + 2 H2O (R00009, EC 1.11.1.6). Catalysed by catalase: katE (LMG31886_31270), srpA (LMG31886_40950), katB (LMG31886_41430).
- Glycine => L-Serine. 5,10-Methylenetetrahydrofolate + Glycine + H2O <=> Tetrahydrofolate + L-Serine (R00945, EC 2.1.2.1). Catalysed by glycine hydroxymethyltransferase: glyA (LMG31886_36030).
- Acetate => Acetyl-CoA. ATP + Acetate + CoA <=> AMP + Diphosphate + Acetyl-CoA (R00235, EC 6.2.1.1). Catalysed by acetyl-CoA synthetase: acsA (LMG31886_42790).
- 10-Formyltetrahydrofolate => 5,10-Methenyltetrahydrofolate. 5,10-Methenyltetrahydrofolate + H2O <=> 10-Formyltetrahydrofolate + H+ (R01655, EC 3.5.4.9). Catalysed by methylenetetrahydrofolate dehydrogenase (NADP+) / methenyltetrahydrofolate cyclohydrolase: folD (LMG31886_19860).
- 5,10-Methenyltetrahydrofolate => 5,10-Methylenetetrahydrofolate. 5,10-Methylenetetrahydrofolate + NADP+ <=> 5,10-Methenyltetrahydrofolate + NADPH (R01220, EC 1.5.1.5). Catalysed by methylenetetrahydrofolate dehydrogenase (NADP+) / methenyltetrahydrofolate cyclohydrolase: folD.
- 5,10-Methylenetetrahydrofolate => 5-Methyltetrahydrofolate. 5-Methyltetrahydrofolate + NAD+ <=> 5,10-Methylenetetrahydrofolate + NADH + H+ (R07168, EC 1.5.1.54). Catalysed by methylenetetrahydrofolate reductase (NADH): LMG31886_03700, metF (LMG31886_35380).
- 3-Oxopropanoate => Acetyl-CoA. 3-Oxopropanoate + CoA + NAD+ <=> Acetyl-CoA + CO2 + NADH + H+ (R00705, EC 1.2.1.18, 1.2.1.27). Catalysed by malonate-semialdehyde dehydrogenase (acetylating) / methylmalonate-semialdehyde dehydrogenase: mmsA (LMG31886_30200).
- 3-Oxopropanoate => Acetyl-CoA. 3-Oxopropanoate + CoA + NADP+ <=> Acetyl-CoA + CO2 + NADPH + H+ (R00706, EC 1.2.1.18). Catalysed by malonate-semialdehyde dehydrogenase (acetylating) / methylmalonate-semialdehyde dehydrogenase: mmsA.
- 2-Dehydro-3-deoxy-D-gluconate => 2-Dehydro-3-deoxy-6-phospho-D-gluconate. ATP + 2-Dehydro-3-deoxy-D-gluconate <=> ADP + 2-Dehydro-3-deoxy-6-phospho-D-gluconate (R01541, EC 2.7.1.45). Catalysed by 2-dehydro-3-deoxygluconokinase: kdgK_1 (LMG31886_01280).
- O-Acetyl-L-serine + Hydrogen sulfide => L-Cysteine. O-Acetyl-L-serine + Hydrogen sulfide <=> L-Cysteine + Acetate (R00897, EC 2.5.1.47). Catalysed by cysteine synthase: dcsD (LMG31886_10440), sbnA (LMG31886_37160).
- D-Ribose 5-phosphate <=> 5-Phospho-alpha-D-ribose 1-diphosphate. ATP + D-Ribose 5-phosphate <=> AMP + 5-Phospho-alpha-D-ribose 1-diphosphate (R01049, EC 2.7.6.1). Catalysed by ribose-phosphate pyrophosphokinase: prs (LMG31886_33970).
- Pyruvate => Acetyl-CoA. Pyruvate + CoA + NAD+ <=> Acetyl-CoA + CO2 + NADH + H+ (R00209, EC 1.2.1.104). Catalysed by pyruvate dehydrogenase E1 component: aceE (LMG31886_06690); dihydrolipoyl dehydrogenase: lpd, sthA; pyruvate dehydrogenase E2 component (dihydrolipoyllysine-residue acetyltransferase): LMG31886_37480.
- Crotonoyl-CoA => Butanoyl-CoA. Butanoyl-CoA + NAD+ <=> Crotonoyl-CoA + NADH + H+ (R01171, EC 1.3.1.44). Catalysed by enoyl-[acyl-carrier protein] reductase / trans-2-enoyl-CoA reductase (NAD+): fabV (LMG31886_01270).
- 2-Oxoglutarate => Succinyl-CoA. 2-Oxoglutarate + CoA + NAD+ <=> Succinyl-CoA + CO2 + NADH + H+ (R08549, EC 1.2.1.105). Catalysed by 2-oxoglutarate dehydrogenase E1 component: sucA; dihydrolipoyl dehydrogenase: lpd, sthA; 2-oxoglutarate dehydrogenase E2 component (dihydrolipoamide succinyltransferase): sucB.
- alpha-D-Glucose 6-phosphate <=> beta-D-Fructose 6-phosphate (R02740, EC 5.3.1.9). Catalysed by glucose-6-phosphate isomerase: pgi.
- L-Serine => Ammonia + Pyruvate. L-Serine <=> Pyruvate + Ammonia (R00220, EC 4.3.1.17, 4.3.1.19). Catalysed by L-serine dehydratase: tdcG (LMG31886_13120); threonine dehydratase: thadh (LMG31886_04270), LMG31886_09160.
- D-Gluconic acid => 6-Phospho-D-gluconate. ATP + D-Gluconic acid <=> ADP + 6-Phospho-D-gluconate (R01737, EC 2.7.1.12). Catalysed by gluconokinase: LMG31886_43020.
- Formaldehyde => Formate. S-Formylglutathione + H2O <=> Formate + Glutathione (R00527, EC 3.1.2.12). Catalysed by S-formylglutathione hydrolase: frmB (LMG31886_08580).
- Formaldehyde => Formate. Glutathione + Formaldehyde <=> S-(Hydroxymethyl)glutathione (R06982, EC 4.4.1.22). Catalysed by S-(hydroxymethyl)glutathione synthase: gfa (LMG31886_08570).
- Formaldehyde => Formate. S-(Hydroxymethyl)glutathione + NAD+ <=> S-Formylglutathione + NADH + H+ (R06983, EC 1.1.1.284). Catalysed by S-(hydroxymethyl)glutathione dehydrogenase / alcohol dehydrogenase: frmA_1 (LMG31886_07680), frmA_2 (LMG31886_08560).
- D-Glucono-1,5-lactone => D-Gluconic acid. D-Glucono-1,5-lactone + H2O <=> D-Gluconic acid (R01519, EC 3.1.1.17). Catalysed by gluconolactonase: gnl (LMG31886_43440).

The pathway described above: Carbon metabolism - Xanthomonas hydrangeae
KEGG pathway xhd01200
Class: Pathway map

Carbon metabolism is the most basic aspect of life. This map presents an overall view of central carbon metabolism, where the number of carbons is shown for each compound denoted by a circle, excluding a cofactor (CoA, CoM, THF, or THMPT) that is replaced by an asterisk. The map contains carbon utilization pathways of glycolysis (map00010), pentose phosphate pathway (map00030), and citrate cycle (map00020), and six known carbon fixation pathways (map00710 and map00720) as well as some pathways of methane metabolism (map00680). The six carbon fixation pathways are: (1) reductive pentose phosphate cycle (Calvin cycle) in plants and cyanobacteria that perform oxygenic photosynthesis, (2) reductive citrate cycle in photosynthetic green sulfur bacteria and some chemolithoautotrophs, (3) 3-hydroxypropionate bi-cycle in photosynthetic green nonsulfur bacteria, two variants of 4-hydroxybutyrate pathways in Crenarchaeota called (4) hydroxypropionate-hydroxybutyrate cycle and (5) dicarboxylate-hydroxybutyrate cycle, and (6) reductive acetyl-CoA pathway in methanogenic bacteria.

Modules complete in this genome
- Citrate cycle, first carbon oxidation, oxaloacetate => 2-oxoglutarate (M00010)
- Citrate cycle, second carbon oxidation, 2-oxoglutarate => oxaloacetate (M00011)
- Glyoxylate cycle (M00012)
- Glycolysis, core module involving three-carbon compounds (M00002)
- Pentose phosphate pathway (Pentose phosphate cycle) (M00004)
- PRPP biosynthesis, ribose-5P => PRPP (M00005)
- Pentose phosphate pathway, oxidative phase, glucose-6P => ribulose-5P (M00006)
- Glycolysis (Embden-Meyerhof pathway), glucose => pyruvate (M00001)
- Pentose phosphate pathway, non-oxidative phase, fructose-6P => ribose-5P (M00007)
- Entner-Doudoroff pathway, glucose-6P => glyceraldehyde-3P + pyruvate (M00008)
- Citrate cycle (TCA cycle, Krebs cycle) (M00009)
- Glycine cleavage system (M00621)
- CAM (Crassulacean acid metabolism), dark (M00168)
- Pyruvate oxidation, pyruvate => acetyl-CoA (M00307)
- Methylcitrate cycle (M00982)
